Pathway: Pantothenate and CoA biosynthesis - Chryseobacterium sp. IHB B 17019
KEGG pathway cih00770
Organism: Chryseobacterium sp. IHB B 17019 (Prokaryotes > Bacteria > Bacteroidota > Chryseobacterium)
Genes are placed on KEGG's reference pathway by orthology. The organism may not use every step.
Class: Metabolism > Metabolism of cofactors and vitamins

Coenzyme A biosynthesis, pantothenate => CoA (module M00120, complete in this genome):
1. Pantothenate => D-4'-Phosphopantothenate. ATP + Pantothenate <=> ADP + D-4'-Phosphopantothenate (R03018, EC 2.7.1.33). Catalysed by type III pantothenate kinase: ATE47_16145.
2. D-4'-Phosphopantothenate => (R)-4'-Phosphopantothenoyl-L-cysteine. CTP + D-4'-Phosphopantothenate + L-Cysteine <=> CMP + Diphosphate + (R)-4'-Phosphopantothenoyl-L-cysteine (R04231, EC 6.3.2.5). Catalysed by phosphopantothenoylcysteine decarboxylase / phosphopantothenate---cysteine ligase: ATE47_17870.
3. (R)-4'-Phosphopantothenoyl-L-cysteine => Pantetheine 4'-phosphate. (R)-4'-Phosphopantothenoyl-L-cysteine <=> Pantetheine 4'-phosphate + CO2 (R03269, EC 4.1.1.36). Catalysed by phosphopantothenoylcysteine decarboxylase / phosphopantothenate---cysteine ligase: ATE47_17870.
4. Pantetheine 4'-phosphate <=> Dephospho-CoA. ATP + Pantetheine 4'-phosphate <=> Diphosphate + Dephospho-CoA (R03035, EC 2.7.7.3). Catalysed by pantetheine-phosphate adenylyltransferase: ATE47_00200.
5. Dephospho-CoA => CoA. ATP + Dephospho-CoA <=> ADP + CoA (R00130, EC 2.7.1.24). Catalysed by dephospho-CoA kinase: ATE47_13325.

Pantothenate biosynthesis, valine/L-aspartate => pantothenate (module M00119, partly present):
1. L-Valine <=> 3-Methyl-2-oxobutanoic acid. L-Valine + 2-Oxoglutarate <=> 3-Methyl-2-oxobutanoic acid + L-Glutamate (R01214, EC 2.6.1.42). Catalysed by branched-chain amino acid aminotransferase: ATE47_06275.
2. 3-Methyl-2-oxobutanoic acid => 2-Dehydropantoate. 5,10-Methylenetetrahydrofolate + 3-Methyl-2-oxobutanoic acid + H2O <=> Tetrahydrofolate + 2-Dehydropantoate (R01226, EC 2.1.2.11). Catalysed by 3-methyl-2-oxobutanoate hydroxymethyltransferase: ATE47_18210.
3. 2-Dehydropantoate <=> (R)-Pantoate. Reaction R02472. No gene is listed for this step.
4. New starting compound: L-Aspartate => beta-Alanine. L-Aspartate <=> beta-Alanine + CO2 (R00489, EC 4.1.1.11). Catalysed by aspartate 1-decarboxylase: ATE47_11615.
5. (R)-Pantoate + beta-Alanine => Pantothenate. ATP + (R)-Pantoate + beta-Alanine <=> AMP + Diphosphate + Pantothenate (R02473, EC 6.3.2.1). Catalysed by pantoate--beta-alanine ligase: ATE47_00945.

Further reactions:
  Acyl-carrier protein => Pantetheine 4'-phosphate + Apo-[acyl-carrier protein]. Acyl-carrier protein + H2O <=> Pantetheine 4'-phosphate + Apo-[acyl-carrier protein] (R01623, EC 3.1.4.14). Catalysed by acyl carrier protein phosphodiesterase: ATE47_12825.
  Pantetheine => Pantetheine 4'-phosphate. ATP + Pantetheine <=> ADP + Pantetheine 4'-phosphate (R02971, EC 2.7.1.33). Catalysed by type III pantothenate kinase: ATE47_16145.
  N-((R)-Pantothenoyl)-L-cysteine => (R)-4'-Phosphopantothenoyl-L-cysteine. ATP + N-((R)-Pantothenoyl)-L-cysteine <=> ADP + (R)-4'-Phosphopantothenoyl-L-cysteine (R04391, EC 2.7.1.33). Catalysed by type III pantothenate kinase: ATE47_16145.

Modules complete in this genome:
  Coenzyme A biosynthesis, pantothenate => CoA (M00120)
